AGORA2 Salmonella enterica subsp enterica serovar Agona str 13 E 05: Sulfur metabolism
Organism: Salmonella enterica subsp enterica serovar Agona str 13 E 05
12 reactions and 20 genes.

reaction | equation | compartment | EC | gene rule | PMID
S-Alkyl-L-cysteine S-oxide alkyl-sulfenate-lyase | S-Alkyl-L-cysteine S-oxide <=> 2-aminoacrylic acid + Alkyl sulfenate | cytosol | - | SA13_RS11935 or WP_000130270.1 | -
thiol-containing-reductant:hydroperoxide oxidoreductase | 2 Aryl thiol + Hydroperoxide <=> Water + alcohol + Oxidized thiol-containing reductant (R-S-S-R) | cytosol | - | WP_000152297.1 or WP_001068686.1 | -
2-mercaptoethanesulfonate,acetoacetate:NADP+ oxidoreductase | Acetoacetate + Coenzyme M + Nicotinamide adenine dinucleotide phosphate <=> Carbon dioxide + Nicotinamide adenine dinucleotide phosphate - reduced + 2-(2-Oxopropylthio)ethanesulfonate | cytosol | - | WP_000537407.1 | -
S-Methyl-3-phospho-1-thio-D-glycerate phosphohydrolase | Water + S-Methyl-3-phospho-1-thio-D-glycerate <=> proton + S-Methyl-1-thio-D-glycerate + hydrogenphosphate | cytosol | - | SA13_RS27950 or WP_000359652.1 | -
Sulfoacetaldehyde acetyltransferase | hydrogenphosphate + Sulfoacetaldehyde => Acetyl phosphate + proton + Sulfite | cytosol | 2.3.3.15 | SA13_RS08860 or WP_000132749.1 | -
sulfite reductase (NADPH2) | 5 proton + 3 Nicotinamide adenine dinucleotide phosphate - reduced + Sulfite => 3 Water + Hydrogen sulfide + 3 Nicotinamide adenine dinucleotide phosphate | cytosol | 1.8.1.2 | 1265638.3.857_14.peg or 1265638.3.858_15.peg | -
Thiosulfate thiol sulfurtransferase | 2 Reduced glutathione + thiosulfate(2-) <=> Oxidized glutathione + Hydrogen sulfide + Sulfite | cytosol | - | WP_000143862.1 | -
Thiosulfate Sulfurtransferase | hydrogen cyanide + thiosulfate(2-) <=> proton + Sulfite + thiocyanate | cytosol | 2.8.1.1 | SA13_RS14820 | -
Sulfate adenyltransferase | ATP + GTP + Water + sulfate => 5-adenylyl sulfate(2-) + GDP + hydrogenphosphate + Diphosphate | cytosol | 2.7.7.4 | (WP_000372384.1 or SA13_RS10810) and SA13_RS10805 | -
3-Phosphoadenylylsulfate:triglucosyl-1-O-alkyl-2-O-acylglycerol 6-sulfotransferase | alpha-D-Glucosyl-1,6-alpha-D-glucosyl-1,6-alpha-D-glucosyl-1,3-1-O- alkyl-2-O-acylglycerol + Phosphoadenosine phosphosulfate <=> 6-Sulfo-alpha-D-glucosyl-1,6-alpha-D-glucosyl-1,6-alpha-D-glucosyl- 1,3-1-O-alkyl-2-O-acylglycerol + proton + adenosine 3,5-bismonophosphate(4-) | cytosol | - | WP_000899638.1 or WP_000460265.1 | -
AMP,sulfite:thioredoxin-disulfide oxidoreductase(adenosine-5-phosphosulfate-forming) | Water + Phosphoadenosine phosphosulfate + Reduced thioredoxin => AMP + 2 proton + hydrogenphosphate + Sulfite + Oxidized thioredoxin | cytosol | 1.8.4.10 | SA13_RS10865 and unknown gene | -
Thioredoxin reductase (EC 1.8.1.9) | proton + Nicotinamide adenine dinucleotide phosphate - reduced + Oxidized thioredoxin <=> Nicotinamide adenine dinucleotide phosphate + Reduced thioredoxin | cytosol | 1.8.1.9 | SA13_RS08285 | -